One subsystem of 626940.0 (lanl/friendlyNets), a genome-scale metabolic model of Phascolarctobacterium succinatutens: 4 reactions and 4 genes.
The model file names no subsystems; reactions are grouped by the subsystem or pathway that their identifiers have in BiGG, VMH, KEGG or MetaCyc, so a group may be only a fragment of its pathway.

1. dTTP:alpha-D-glucose-1-phosphate thymidylyltransferase, EC 2.7.7.24
   Glucose-1-phosphate + TTP → PPi + dTDPglucose  (cytosol)
   Genes: UQT41632.1

2. dTDPglucose 4,6-hydro-lyase, EC 4.2.1.46
   dTDPglucose → H2O + dTDP-4-oxo-6-deoxy-D-glucose  (cytosol)
   Genes: UQT41629.1

3. dTDP-4-dehydro-6-deoxy-D-glucose 3,5-epimerase, EC 5.1.3.13
   dTDP-4-oxo-6-deoxy-D-glucose ⇌ dTDP-4-oxo-L-rhamnose  (cytosol)
   Genes: UQT41631.1

4. dTDP-6-deoxy-L-mannose:NADP+ 4-oxidoreductase, EC 1.1.1.133
   dTDP-rhamnose + NADP ⇌ NADPH + H+ + dTDP-4-oxo-L-rhamnose  (cytosol)
   Genes: UQT41630.1

Genes: UQT41631.1, UQT41629.1, UQT41632.1, UQT41630.1

Subsystem: Streptomycin biosynthesis